KBase model GCF_000226315.1: Reactions with no subsystem (part 1 of 2)
Organism: Micavibrio aeruginosavorus ARL-13
191 reactions and 166 genes.

reaction | equation | compartment | EC | gene rule | PMID
rxn05250_c0: FACOAL160(ISO) | ATP + CoA + fa6 -> PPi + AMP + fa6coa | cytosol | 6.2.1.3 | MICA_RS10705 and MICA_RS03985 and MICA_RS08480 | -
rxn10219_c0: isohexadecanoyl-1-acylglycerol-3-phosphate O-acyltransferase | fa6coa + 1-isohexadecanoyl-sn-glycerol 3-phosphate -> CoA + H+ + 1,2-diisohexadecanoyl-sn-glycerol 3-phosphate | cytosol | 2.3.1.51 | MICA_RS07365 and MICA_RS06850 | -
rxn10225_c0: isohexadecanoyl-phosphatidate cytidylyltransferase | CTP + 1,2-diisohexadecanoyl-sn-glycerol 3-phosphate <-> PPi + H+ + CDP-1,2-diisohexadecanoylglycerol | cytosol | 2.7.7.41 | MICA_RS06295 | -
rxn10264_c0: isohexadecanoyl-CDPdiacylglycerol:sn-glycerol-3-phosphate 3-phosphatidyltransferase | Glycerol-3-phosphate + CDP-1,2-diisohexadecanoylglycerol <-> CMP + Diisohexadecanoylphosphatidylglycerophosphate | cytosol | 2.7.8.5 | MICA_RS03475 | -
rxn10270_c0: isohexadecanoyl-Phosphatidylglycerophosphate phosphohydrolase | H2O + Diisohexadecanoylphosphatidylglycerophosphate -> Phosphate + H+ + Diisohexadecanoylphosphatidylglycerol | cytosol | 3.1.3.27 | MICA_RS06060 | -
rxn10210_c0: isohexadecanoyl-glycerol-3-phosphate O-acyltransferase | Glycerol-3-phosphate + fa6coa -> CoA + 1-isohexadecanoyl-sn-glycerol 3-phosphate | cytosol | 2.3.1.15 | MICA_RS09180 and MICA_RS04685 | -
rxn05456_c0: 14-methyl-pentadecanoyl-ACP:[acyl-carrier-protein] transferase | CoA + 2 H+ + 14-methyl-pentadecanoyl-ACP <-> fa6coa + ACP | cytosol | 2.3.1.0 | MICA_RS10990 | -
rxn05457_c0: [Acyl-carrier-protein] acetyltransferase | CoA + Myristoyl-ACP <-> Myristoyl-CoA + ACP | cytosol | - | MICA_RS10990 | -
rxn10203_c0: myristoyl-glycerol-3-phosphate O-acyltransferase | Glycerol-3-phosphate + Myristoyl-CoA -> CoA + 1-tetradecanoyl-sn-glycerol 3-phosphate | cytosol | 2.3.1.15 | MICA_RS09180 and MICA_RS04685 | -
rxn10212_c0: myristoyl-1-acylglycerol-3-phosphate O-acyltransferase | H+ + Myristoyl-CoA + 1-tetradecanoyl-sn-glycerol 3-phosphate -> CoA + 1,2-ditetradecanoyl-sn-glycerol 3-phosphate | cytosol | 2.3.1.51 | MICA_RS07365 and MICA_RS06850 | -
rxn05459_c0: stearyl-ACP:[acyl-carrier-protein] transferase | CoA + H+ + Octodecanoyl-ACP <-> strcoa + ACP | cytosol | 2.3.1.3 | MICA_RS10990 | -
rxn10213_c0: stearoyl-1-acylglycerol-3-phosphate O-acyltransferase | H+ + strcoa + 1-octadecanoyl-sn-glycerol 3-phosphate -> CoA + 1,2-dioctadecanoyl-sn-glycerol 3-phosphate | cytosol | 2.3.1.51 | MICA_RS07365 and MICA_RS06850 | -
rxn05453_c0: 13-methyl-tetra-decanoyl-ACP:[acyl-carrier-protein] transferase | CoA + 2 H+ + 13-methyl-tetra-decanoyl-ACP <-> fa3coa + ACP | cytosol | 2.3.1.0 | MICA_RS10990 | -
rxn10208_c0: isopentadecanoyl-glycerol-3-phosphate O-acyltransferase | Glycerol-3-phosphate + fa3coa -> CoA + 1-isopentadecanoyl-sn-glycerol 3-phosphate | cytosol | 2.3.1.15 | MICA_RS09180 and MICA_RS04685 | -
rxn10217_c0: isopentadecanoyl-1-acylglycerol-3-phosphate O-acyltransferase | fa3coa + 1-isopentadecanoyl-sn-glycerol 3-phosphate -> CoA + H+ + 1,2-diisopentadecanoyl-sn-glycerol 3-phosphate | cytosol | 2.3.1.51 | MICA_RS07365 and MICA_RS06850 | -
rxn10223_c0: isopentadecanoyl-phosphatidate cytidylyltransferase | CTP + 1,2-diisopentadecanoyl-sn-glycerol 3-phosphate <-> PPi + H+ + CDP-1,2-diisopentadecanoylglycerol | cytosol | 2.7.7.41 | MICA_RS06295 | -
rxn10262_c0: isopentadecanoyl-CDPdiacylglycerol:sn-glycerol-3-phosphate 3-phosphatidyltransferase | Glycerol-3-phosphate + CDP-1,2-diisopentadecanoylglycerol <-> CMP + Diisopentadecanoylphosphatidylglycerophosphate | cytosol | 2.7.8.5 | MICA_RS03475 | -
rxn10268_c0: isopentadecanoyl-Phosphatidylglycerophosphate phosphohydrolase | H2O + Diisopentadecanoylphosphatidylglycerophosphate -> Phosphate + H+ + Diisopentadecanoylphosphatidylglycerol | cytosol | 3.1.3.27 | MICA_RS06060 | -
rxn05358_c0: 2-methylbutanoyl-CoA:[acyl-carrier-protein] transferase | 2-Methylbutyryl-CoA + ACP <-> CoA + H+ + 2-methylbutyryl-ACP | cytosol | 2.3.1.0 | MICA_RS10990 | -
rxn05359_c0: 4-methyl-3-oxo-hexanoyl-ACP:malonyl-[acyl-carrier-protein] C-acyltransferase (decarboxylating) | Malonyl-acyl-carrierprotein- + 2-methylbutyryl-ACP -> CO2 + ACP + 4-methyl-3-oxo-hexanoyl-ACP | cytosol | 2.3.1.0 | MICA_RS11025 and MICA_RS04095 and MICA_RS04690 | -
rxn05408_c0: 2-methylpropionyl-CoA:[acyl-carrier-protein] transferase | Isobutyryl-CoA + ACP <-> CoA + H+ + isobutyryl-ACP | cytosol | 2.3.1.0 | MICA_RS10990 | -
rxn05409_c0: 2-methylpropionyl-ACP:malonyl-[acyl-carrier-protein] C-acyltransferase (decarboxylating) | Malonyl-acyl-carrierprotein- + isobutyryl-ACP -> CO2 + ACP + 4-methyl-3-oxo-pentanoyl-ACP | cytosol | 2.3.1.0 | MICA_RS11025 and MICA_RS04690 and MICA_RS04095 | -
rxn05452_c0: 14-methyl-hexa-decanoyl-ACP:[acyl-carrier-protein] transferase | CoA + 2 H+ + 14-methyl-hexa-decanoyl-ACP <-> fa12coa + ACP | cytosol | 2.3.1.0 | MICA_RS10990 | -
rxn10215_c0: anteisoheptadecanoyl-1-acylglycerol-3-phosphate O-acyltransferase | fa12coa + 1-anteisoheptadecanoyl-sn-glycerol 3-phosphate -> CoA + H+ + 1,2-dianteisoheptadecanoyl-sn-glycerol 3-phosphate | cytosol | 2.3.1.51 | MICA_RS07365 and MICA_RS06850 | -
rxn10221_c0: anteisoheptadecanoyl-phosphatidate cytidylyltransferase | CTP + 1,2-dianteisoheptadecanoyl-sn-glycerol 3-phosphate <-> PPi + H+ + CDP-1,2-dianteisoheptadecanoylglycerol | cytosol | 2.7.7.41 | MICA_RS06295 | -
rxn10260_c0: anteisoheptadecanoyl-CDPdiacylglycerol:sn-glycerol-3-phosphate 3-phosphatidyltransferase | Glycerol-3-phosphate + CDP-1,2-dianteisoheptadecanoylglycerol <-> CMP + Dianteisoheptadecanoylphosphatidylglycerophosphate | cytosol | 2.7.8.5 | MICA_RS03475 | -
rxn10266_c0: anteisoheptadecanoyl-Phosphatidylglycerophosphate phosphohydrolase | H2O + Dianteisoheptadecanoylphosphatidylglycerophosphate -> Phosphate + H+ + Dianteisoheptadecanoylphosphatidylglycerol | cytosol | 3.1.3.27 | MICA_RS06060 | -
rxn10338_c0: anteisoheptadecanoyl-cardiolipin synthase | 2 Dianteisoheptadecanoylphosphatidylglycerol -> Glycerol + Anteisoheptadecanoylcardiolipin (B. subtilis) | cytosol | - | - | -
bio1_biomass: GramNegativeBiomass auto biomass | 35.5403 H2O + 40.1102 ATP + 0.00309647 NAD + 0.00309647 NADP + 0.00309647 CoA + 0.00309647 FAD + 0.00309647 Pyridoxal phosphate + 0.00309647 S-Adenosyl-L-methionine + 0.219088 L-Glutamate + 0.00309647 Heme + 0.00309647 Mn2+ + 0.50987 Glycine + 0.00309647 Zn2+ + 0.427934 L-Alanine + 0.135407 GTP + 0.285438 L-Lysine + 0.200831 L-Aspartate + 0.00309647 GSH + 0.00309647 Sulfate + 0.246697 L-Arginine + 0.0841036 CTP + 0.219088 L-Glutamine + 0.179456 L-Serine + 0.00309647 TPP + 0.00309647 Cu2+ + 0.127801 L-Methionine + 0.0908319 UTP + 0.00309647 Ca2+ + 0.0472019 L-Tryptophan + 0.154519 L-Phenylalanine + 0.120677 L-Tyrosine + 0.0761465 L-Cysteine + 0.00309647 Tetrahydrofolate + 0.00309647 Cl- + 0.375389 L-Leucine + 0.014514 dATP + 0.00309647 Putrescine + 0.0792636 L-Histidine + 0.184355 L-Proline + 0.200831 L-Asparagine + 0.00309647 Co2+ + 0.352233 L-Valine + 0.211073 L-Threonine + 0.00309647 Calomide + 0.00309647 10-Formyltetrahydrofolate + 0.00309647 K+ + 0.00309647 Riboflavin + 0.0175258 dGTP + 0.00309647 Mg + 0.00309647 Spermidine + 0.241799 L-Isoleucine + 0.00309647 5-Methyltetrahydrofolate + 0.0175258 dCTP + 0.014514 TTP + 0.00309647 Siroheme + 0.0250106 Bactoprenyl diphosphate + 0.00309647 Fe2+ + 0.00309647 fe3 + 0.00309647 ACP + 0.00309647 2-Demethylmenaquinone 8 + 0.0250106 core oligosaccharide lipid A + 0.00309647 Menaquinone 8 + 0.010648 phosphatidylethanolamine dioctadecanoyl + 0.010648 Phosphatidylglycerol dioctadecanoyl + 0.00309647 Ubiquinone-8 + 0.0250106 Peptidoglycan polymer (n subunits) + 0.010648 Diisoheptadecanoylphosphatidylethanolamine + 0.010648 Dianteisoheptadecanoylphosphatidylethanolamine + 0.010648 Diisoheptadecanoylphosphatidylglycerol + 0.010648 Dianteisoheptadecanoylphosphatidylglycerol + 0.010648 Stearoylcardiolipin (B. subtilis) + 0.010648 Isoheptadecanoylcardiolipin (B. subtilis) + 0.010648 Anteisoheptadecanoylcardiolipin (B. subtilis) + Protein biosynthesis + DNA replication + RNA transcription -> 40 ADP + 39.9969 Phosphate + 0.484598 PPi + 40 H+ + 0.00309647 Dimethylbenzimidazole + 0.00309647 Cobinamide + Biomass + 0.00309647 apo-ACP + 0.0250106 Peptidoglycan polymer (n-1 subunits) | cytosol | - | - | -
rxn10199_c0: Peptidoglycan subunit synthesis | Undecaprenyl-diphospho-N-acetylmuramoyl--N-acetylglucosamine-L-ala-D-glu-meso-2-6-diaminopimeloyl-D-ala-D-ala + Peptidoglycan polymer (n-1 subunits) <-> Bactoprenyl diphosphate + Peptidoglycan polymer (n subunits) | cytosol | - | MICA_RS03795 and MICA_RS10925 | -
rxn10227_c0: anteisoheptadecanoyl-CDPdiacylglycerol-serine O-phosphatidyltransferase | L-Serine + CDP-1,2-dianteisoheptadecanoylglycerol -> CMP + 2 H+ + Dianteisoheptadecanoylphosphatidylserine | cytosol | 2.7.8.8 | - | -
rxn10233_c0: anteisoheptadecanoyl-phosphatidylserine decarboxylase | 2 H+ + Dianteisoheptadecanoylphosphatidylserine -> CO2 + Dianteisoheptadecanoylphosphatidylethanolamine | cytosol | 4.1.1.65 | - | -
rxn10206_c0: anteisoheptadecanoyl-glycerol-3-phosphate O-acyltransferase | Glycerol-3-phosphate + fa12coa -> CoA + 1-anteisoheptadecanoyl-sn-glycerol 3-phosphate | cytosol | 2.3.1.15 | MICA_RS09180 and MICA_RS04685 | -
rxn05451_c0: 12-methyl-tetra-decanoyl-ACP:[acyl-carrier-protein] transferase | CoA + 2 H+ + 12-methyl-tetra-decanoyl-ACP <-> fa4coa + ACP | cytosol | 2.3.1.0 | MICA_RS10990 | -
rxn10209_c0: anteisopentadecanoyl-glycerol-3-phosphate O-acyltransferase | Glycerol-3-phosphate + fa4coa -> CoA + 1-anteisopentadecanoyl-sn-glycerol 3-phosphate | cytosol | 2.3.1.15 | MICA_RS09180 and MICA_RS04685 | -
rxn10218_c0: anteisopentadecanoyl-1-acylglycerol-3-phosphate O-acyltransferase | fa4coa + 1-anteisopentadecanoyl-sn-glycerol 3-phosphate -> CoA + H+ + 1,2-dianteisopentadecanoyl-sn-glycerol 3-phosphate | cytosol | 2.3.1.51 | MICA_RS07365 and MICA_RS06850 | -
rxn10224_c0: anteisopentadecanoyl-phosphatidate cytidylyltransferase | CTP + 1,2-dianteisopentadecanoyl-sn-glycerol 3-phosphate <-> PPi + H+ + CDP-1,2-dianteisopentadecanoylglycerol | cytosol | 2.7.7.41 | MICA_RS06295 | -
rxn10263_c0: anteisopentadecanoyl-CDPdiacylglycerol:sn-glycerol-3-phosphate 3-phosphatidyltransferase | Glycerol-3-phosphate + CDP-1,2-dianteisopentadecanoylglycerol <-> CMP + Dianteisopentadecanoylphosphatidylglycerophosphate | cytosol | 2.7.8.5 | MICA_RS03475 | -
rxn10269_c0: anteisopentadecanoyl-Phosphatidylglycerophosphate phosphohydrolase | H2O + Dianteisopentadecanoylphosphatidylglycerophosphate -> Phosphate + H+ + Dianteisopentadecanoylphosphatidylglycerol | cytosol | 3.1.3.27 | MICA_RS06060 | -
rxn05455_c0: 12-methyl-tridecanoyl-ACP:[acyl-carrier-protein] transferase | CoA + 2 H+ + 12-methyl-tridecanoyl-ACP <-> fa1coa + ACP | cytosol | 2.3.1.0 | MICA_RS10990 | -
rxn10216_c0: isotetradecanoyl-1-acylglycerol-3-phosphate O-acyltransferase | fa1coa + 1-isotetradecanoyl-sn-glycerol 3-phosphate -> CoA + H+ + 1,2-diisotetradecanoyl-sn-glycerol 3-phosphate | cytosol | 2.3.1.51 | MICA_RS07365 and MICA_RS06850 | -
rxn10222_c0: isotetradecanoyl-phosphatidate cytidylyltransferase | CTP + 1,2-diisotetradecanoyl-sn-glycerol 3-phosphate <-> PPi + H+ + CDP-1,2-diisotetradecanoylglycerol | cytosol | 2.7.7.41 | MICA_RS06295 | -
rxn10261_c0: isotetradecanoyl-CDPdiacylglycerol:sn-glycerol-3-phosphate 3-phosphatidyltransferase | Glycerol-3-phosphate + CDP-1,2-diisotetradecanoylglycerol <-> CMP + Diisotetradecanoylphosphatidylglycerophosphate | cytosol | 2.7.8.5 | MICA_RS03475 | -
rxn10267_c0: isotetradecanoyl-Phosphatidylglycerophosphate phosphohydrolase | H2O + Diisotetradecanoylphosphatidylglycerophosphate -> Phosphate + H+ + Diisotetradecanoylphosphatidylglycerol | cytosol | 3.1.3.27 | MICA_RS06060 | -
rxn10207_c0: isotetradecanoyl-glycerol-3-phosphate O-acyltransferase | Glycerol-3-phosphate + fa1coa -> CoA + 1-isotetradecanoyl-sn-glycerol 3-phosphate | cytosol | 2.3.1.15 | MICA_RS09180 and MICA_RS04685 | -
rxn05454_c0: 15-methyl-hexa-decanoyl-ACP:[acyl-carrier-protein] transferase | CoA + 2 H+ + 15-methyl-hexa-decanoyl-ACP <-> fa11coa + ACP | cytosol | 2.3.1.0 | MICA_RS10990 | -
rxn10205_c0: isoheptadecanoyl-glycerol-3-phosphate O-acyltransferase | Glycerol-3-phosphate + fa11coa -> CoA + 1-isoheptadecanoyl-sn-glycerol 3-phosphate | cytosol | 2.3.1.15 | MICA_RS09180 and MICA_RS04685 | -
rxn10214_c0: isoheptadecanoyl-1-acylglycerol-3-phosphate O-acyltransferase | fa11coa + 1-isoheptadecanoyl-sn-glycerol 3-phosphate -> CoA + H+ + 1,2-diisoheptadecanoyl-sn-glycerol 3-phosphate | cytosol | 2.3.1.51 | MICA_RS07365 and MICA_RS06850 | -
rxn10220_c0: isoheptadecanoyl-phosphatidate cytidylyltransferase | CTP + 1,2-diisoheptadecanoyl-sn-glycerol 3-phosphate <-> PPi + H+ + CDP-1,2-diisoheptadecanoylglycerol | cytosol | 2.7.7.41 | MICA_RS06295 | -
rxn10259_c0: isoheptadecanoyl-CDPdiacylglycerol:sn-glycerol-3-phosphate 3-phosphatidyltransferase | Glycerol-3-phosphate + CDP-1,2-diisoheptadecanoylglycerol <-> CMP + Diisoheptadecanoylphosphatidylglycerophosphate | cytosol | 2.7.8.5 | MICA_RS03475 | -
rxn10265_c0: isoheptadecanoyl-Phosphatidylglycerophosphate phosphohydrolase | H2O + Diisoheptadecanoylphosphatidylglycerophosphate -> Phosphate + H+ + Diisoheptadecanoylphosphatidylglycerol | cytosol | 3.1.3.27 | MICA_RS06060 | -
rxn10337_c0: isoheptadecanoyl-cardiolipin synthase | 2 Diisoheptadecanoylphosphatidylglycerol -> Glycerol + Isoheptadecanoylcardiolipin (B. subtilis) | cytosol | - | - | -
rxn10226_c0: isoheptadecanoyl-CDPdiacylglycerol-serine O-phosphatidyltransferase | L-Serine + CDP-1,2-diisoheptadecanoylglycerol -> CMP + 2 H+ + Diisoheptadecanoylphosphatidylserine | cytosol | 2.7.8.8 | - | -
rxn10232_c0: isoheptadecanoyl-phosphatidylserine decarboxylase | 2 H+ + Diisoheptadecanoylphosphatidylserine -> CO2 + Diisoheptadecanoylphosphatidylethanolamine | cytosol | 4.1.1.65 | - | -
rxn05383_c0: 3-methylbutanoyl-CoA:[acyl-carrier-protein] transferase | Isovaleryl-CoA + ACP <-> CoA + H+ + isovaleryl-ACP | cytosol | 2.3.1.0 | MICA_RS10990 | -
rxn05384_c0: 3-methylbutanoyl-ACP:malonyl-[acyl-carrier-protein] C-acyltransferase (decarboxylating) | Malonyl-acyl-carrierprotein- + isovaleryl-ACP -> CO2 + ACP + 5-methyl-3-oxo-hexanoyl-ACP | cytosol | 2.3.1.0 | MICA_RS11025 and MICA_RS04095 and MICA_RS04690 | -
rxn05385_c0: 5-methyl-3-oxo-hexanoyl-ACP:NADP+ oxidoreductase | NADPH + H+ + 5-methyl-3-oxo-hexanoyl-ACP <-> NADP + 5-methyl-3-hydroxy-hexanoyl-ACP | cytosol | 1.1.1.0 | MICA_RS01575 and MICA_RS11005 and MICA_RS11170 | -
rxn05386_c0: 5-methyl-3-hydroxy-hexanoyl-ACP hydro-lyase | 5-methyl-3-hydroxy-hexanoyl-ACP -> H2O + 5-methyl-trans-hex-2-enoyl-ACP | cytosol | 4.2.1.0 | - | -
rxn05439_c0: 5-methyl-trans-hex-2-enoyl-ACP:NAD+ oxidoreductase (A-specific) | NADH + H+ + 5-methyl-trans-hex-2-enoyl-ACP -> NAD + 5-methyl-hexanoyl-ACP | cytosol | 1.3.1.0 | MICA_RS03715 and MICA_RS05170 | -
rxn05388_c0: 5-methyl-hexanoyl-ACP:malonyl-[acyl-carrier-protein] C-acyltransferase (decarboxylating) | Malonyl-acyl-carrierprotein- + 5-methyl-hexanoyl-ACP -> CO2 + ACP + 7-methyl-3-oxo-octanoyl-ACP | cytosol | 2.3.1.0 | MICA_RS11025 and MICA_RS04690 and MICA_RS04095 | -
rxn05389_c0: 7-methyl-3-oxo-octanoyl-ACP:NADP+ oxidoreductase | NADPH + H+ + 7-methyl-3-oxo-octanoyl-ACP <-> NADP + 7-methyl-3-hydroxy-octanoyl-ACP | cytosol | 1.1.1.0 | MICA_RS11005 and MICA_RS11170 and MICA_RS01575 | -
rxn05390_c0: 7-methyl-3-hydroxy-octanoyl-ACP hydro-lyase | 7-methyl-3-hydroxy-octanoyl-ACP -> H2O + 7-methyl-trans-oct-2-enoyl-ACP | cytosol | 4.2.1.0 | - | -
rxn05440_c0: 7-methyl-trans-oct-2-enoyl-ACP:NAD+ oxidoreductase (A-specific) | NADH + H+ + 7-methyl-trans-oct-2-enoyl-ACP -> NAD + 7-methyl-octanoyl-ACP | cytosol | 1.3.1.0 | MICA_RS05170 and MICA_RS03715 | -
rxn05392_c0: 7-methyl-octanoyl-ACP:malonyl-[acyl-carrier-protein] C-acyltransferase (decarboxylating) | Malonyl-acyl-carrierprotein- + 7-methyl-octanoyl-ACP -> CO2 + ACP + 9-methyl-3-oxo-decanoyl-ACP | cytosol | 2.3.1.0 | MICA_RS11025 and MICA_RS04690 and MICA_RS04095 | -
rxn05393_c0: 9-methyl-3-oxo-decanoyl-ACP:NADP+ oxidoreductase | NADPH + H+ + 9-methyl-3-oxo-decanoyl-ACP <-> NADP + 9-methyl-3-hydroxy-decanoyl-ACP | cytosol | 1.1.1.0 | MICA_RS11005 and MICA_RS11170 and MICA_RS01575 | -
rxn05394_c0: 9-methyl-3-hydroxy-decanoyl-ACP hydro-lyase | 9-methyl-3-hydroxy-decanoyl-ACP -> H2O + 9-methyl-trans-dec-2-enoyl-ACP | cytosol | 4.2.1.0 | - | -
rxn05441_c0: 9-methyl-trans-dec-2-enoyl-ACP:NAD+ oxidoreductase (A-specific) | NADH + H+ + 9-methyl-trans-dec-2-enoyl-ACP -> NAD + 9-methyl-decanoyl-ACP | cytosol | 1.3.1.0 | MICA_RS03715 and MICA_RS05170 | -
rxn05396_c0: 9-methyl-decanoyl-ACP:malonyl-[acyl-carrier-protein] C-acyltransferase (decarboxylating) | Malonyl-acyl-carrierprotein- + 9-methyl-decanoyl-ACP -> CO2 + ACP + 11-methyl-3-oxo-dodecanoyl-ACP | cytosol | 2.3.1.0 | MICA_RS11025 and MICA_RS04690 and MICA_RS04095 | -
rxn05397_c0: 11-methyl-3-oxo-dodecanoyl-ACP:NADP+ oxidoreductase | NADPH + H+ + 11-methyl-3-oxo-dodecanoyl-ACP <-> NADP + 11-methyl-3-hydroxy-dodecanoyl-ACP | cytosol | 1.1.1.0 | MICA_RS01575 and MICA_RS11005 and MICA_RS11170 | -
rxn05398_c0: 11-methyl-3-hydroxy-dodecanoyl-ACP hydro-lyase | 11-methyl-3-hydroxy-dodecanoyl-ACP -> H2O + 11-methyl-trans-dodec-2-enoyl-ACP | cytosol | 4.2.1.0 | - | -
rxn05442_c0: 11-methyl-trans-dodec-2-enoyl-ACP:NAD+ oxidoreductase (A-specific) | NADH + H+ + 11-methyl-trans-dodec-2-enoyl-ACP -> NAD + 11-methyl-dodecanoyl-ACP | cytosol | 1.3.1.0 | MICA_RS03715 and MICA_RS05170 | -
rxn05400_c0: 11-methyl-dodecanoyl-ACP:malonyl-[acyl-carrier-protein] C-acyltransferase (decarboxylating) | Malonyl-acyl-carrierprotein- + 11-methyl-dodecanoyl-ACP -> CO2 + ACP + 13-methyl-3-oxo-tetra-decanoyl-ACP | cytosol | 2.3.1.0 | MICA_RS11025 and MICA_RS04095 and MICA_RS04690 | -
rxn05401_c0: 13-methyl-3-oxo-tetra-decanoyl-ACP:NADP+ oxidoreductase | NADPH + H+ + 13-methyl-3-oxo-tetra-decanoyl-ACP <-> NADP + 13-methyl-3-hydroxy-tetra-decanoyl-ACP | cytosol | 1.1.1.0 | MICA_RS01575 and MICA_RS11005 and MICA_RS11170 | -
rxn05402_c0: 13-methyl-3-hydroxy-tetra-decanoyl-ACP hydro-lyase | 13-methyl-3-hydroxy-tetra-decanoyl-ACP -> H2O + 13-methyl-trans-tetra-dec-2-enoyl-ACP | cytosol | 4.2.1.0 | - | -
rxn05443_c0: 13-methyl-trans-tetra-dec-2-enoyl-ACP:NAD+ oxidoreductase (A-specific) | NADH + H+ + 13-methyl-trans-tetra-dec-2-enoyl-ACP -> NAD + 13-methyl-tetra-decanoyl-ACP | cytosol | 1.3.1.0 | MICA_RS03715 and MICA_RS05170 | -
rxn05404_c0: 13-methyl-tetra-decanoyl-ACP:malonyl-[acyl-carrier-protein] C-acyltransferase (decarboxylating) | Malonyl-acyl-carrierprotein- + 13-methyl-tetra-decanoyl-ACP -> CO2 + ACP + 15-methyl-3-oxo-hexa-decanoyl-ACP | cytosol | 2.3.1.0 | MICA_RS11025 and MICA_RS04095 and MICA_RS04690 | -
rxn05405_c0: 15-methyl-3-oxo-hexa-decanoyl-ACP:NADP+ oxidoreductase | NADPH + H+ + 15-methyl-3-oxo-hexa-decanoyl-ACP <-> NADP + 15-methyl-3-hydroxy-hexa-decanoyl-ACP | cytosol | 1.1.1.0 | MICA_RS11005 and MICA_RS11170 and MICA_RS01575 | -
rxn05406_c0: 15-methyl-3-hydroxy-hexa-decanoyl-ACP hydro-lyase | 15-methyl-3-hydroxy-hexa-decanoyl-ACP -> H2O + 15-methyl-trans-hexa-dec-2-enoyl-ACP | cytosol | 4.2.1.0 | - | -
rxn05444_c0: 15-methyl-trans-hexa-dec-2-enoyl-ACP:NAD+ oxidoreductase (A-specific) | NADH + H+ + 15-methyl-trans-hexa-dec-2-enoyl-ACP -> NAD + 15-methyl-hexa-decanoyl-ACP | cytosol | 1.3.1.0 | MICA_RS05170 and MICA_RS03715 | -
rxn05410_c0: 4-methyl-3-oxo-pentanoyl-ACP:NADP+ oxidoreductase | NADPH + H+ + 4-methyl-3-oxo-pentanoyl-ACP <-> NADP + 4-methyl-3-hydroxy-pentanoyl-ACP | cytosol | 1.1.1.0 | MICA_RS01575 and MICA_RS11005 and MICA_RS11170 | -
rxn05360_c0: 4-methyl-3-oxo-hexanoyl-ACP:NADP+ oxidoreductase | NADPH + H+ + 4-methyl-3-oxo-hexanoyl-ACP <-> NADP + 4-methyl-3-hydroxy-hexanoyl-ACP | cytosol | 1.1.1.0 | MICA_RS01575 and MICA_RS11005 and MICA_RS11170 | -
rxn05361_c0: 4-methyl-3-hydroxy-hexanoyl-ACP hydro-lyase | 4-methyl-3-hydroxy-hexanoyl-ACP -> H2O + 4-methyl-trans-hex-2-enoyl-ACP | cytosol | 4.2.1.0 | - | -
rxn05433_c0: 4-methyl-trans-hex-2-enoyl-ACP:NAD+ oxidoreductase (A-specific) | NADH + H+ + 4-methyl-trans-hex-2-enoyl-ACP -> NAD + 4-methyl-hexanoyl-ACP | cytosol | 1.3.1.0 | MICA_RS03715 and MICA_RS05170 | -
rxn05363_c0: 4-methyl-hexanoyl-ACP:malonyl-[acyl-carrier-protein] C-acyltransferase (decarboxylating) | Malonyl-acyl-carrierprotein- + 4-methyl-hexanoyl-ACP -> CO2 + ACP + 6-methyl-3-oxo-octanoyl-ACP | cytosol | 2.3.1.0 | MICA_RS11025 and MICA_RS04095 and MICA_RS04690 | -
rxn05364_c0: 6-methyl-3-oxo-octanoyl-ACP:NADP+ oxidoreductase | NADPH + H+ + 6-methyl-3-oxo-octanoyl-ACP <-> NADP + 6-methyl-3-hydroxy-octanoyl-ACP | cytosol | 1.1.1.0 | MICA_RS01575 and MICA_RS11005 and MICA_RS11170 | -
rxn05365_c0: 6-methyl-3-hydroxy-octanoyl-ACP hydro-lyase | 6-methyl-3-hydroxy-octanoyl-ACP -> H2O + 6-methyl-trans-oct-2-enoyl-ACP | cytosol | 4.2.1.0 | - | -
rxn05434_c0: 6-methyl-trans-oct-2-enoyl-ACP:NAD+ oxidoreductase (A-specific) | NADH + H+ + 6-methyl-trans-oct-2-enoyl-ACP -> NAD + 6-methyl-octanoyl-ACP | cytosol | 1.3.1.0 | MICA_RS05170 and MICA_RS03715 | -
rxn05367_c0: 6-methyl-octanoyl-ACP:malonyl-[acyl-carrier-protein] C-acyltransferase (decarboxylating) | Malonyl-acyl-carrierprotein- + 6-methyl-octanoyl-ACP -> CO2 + ACP + 8-methyl-3-oxo-decanoyl-ACP | cytosol | 2.3.1.0 | MICA_RS11025 and MICA_RS04690 and MICA_RS04095 | -
rxn05368_c0: 8-methyl-3-oxo-decanoyl-ACP:NADP+ oxidoreductase | NADPH + H+ + 8-methyl-3-oxo-decanoyl-ACP <-> NADP + 8-methyl-3-hydroxy-decanoyl-ACP | cytosol | 1.1.1.0 | MICA_RS01575 and MICA_RS11005 and MICA_RS11170 | -
rxn05369_c0: 8-methyl-3-hydroxy-decanoyl-ACP hydro-lyase | 8-methyl-3-hydroxy-decanoyl-ACP -> H2O + 8-methyl-trans-dec-2-enoyl-ACP | cytosol | 4.2.1.0 | - | -
rxn05435_c0: 8-methyl-trans-dec-2-enoyl-ACP:NAD+ oxidoreductase (A-specific) | NADH + H+ + 8-methyl-trans-dec-2-enoyl-ACP -> NAD + 8-methyl-decanoyl-ACP | cytosol | 1.3.1.0 | MICA_RS03715 and MICA_RS05170 | -